Transport, Inner Membrane in Methyloversatilis universalis FAM5
Subsystem of EMBL GEMs Methyloversatilis universalis FAM5, a genome-scale metabolic model of Methyloversatilis universalis FAM5. It holds 128 reactions and 48 genes.
The model file names no subsystems; reactions are grouped by the subsystem or pathway that their identifiers have in BiGG, VMH, KEGG or MetaCyc, so a group may be only a fragment of its pathway.

1. 2-Acyl-sn-glycero-3-phosphatidate (n-C12:0) transporter via facilitated diffusion (periplasm) (2AGPA120tipp)
   2-dodecanoyl-sn-glycerol 3-phosphate [periplasm] -> 2-dodecanoyl-sn-glycerol 3-phosphate [cytosol]
   Genes: WP_008059748.1

2. 2-Acyl-sn-glycero-3-phosphatidate (n-C14:0) transporter via facilitated diffusion (periplasm) (2AGPA140tipp)
   2-tetradecanoyl-sn-glycerol 3-phosphate [periplasm] -> 2-tetradecanoyl-sn-glycerol 3-phosphate [cytosol]
   Genes: WP_008059748.1

3. 2-Acyl-sn-glycero-3-phosphatidate (n-C14:1) transporter via facilitated diffusion (periplasm) (2AGPA141tipp)
   2-tetradec-7-enoyl-sn-glycerol 3-phosphate [periplasm] -> 2-tetradec-7-enoyl-sn-glycerol 3-phosphate [cytosol]
   Genes: WP_008059748.1

4. 2-Acyl-sn-glycero-3-phosphatidate (n-C16:0) transporter via facilitated diffusion (periplasm) (2AGPA160tipp)
   2-hexadecanoyl-sn-glycerol 3-phosphate [periplasm] -> 2-hexadecanoyl-sn-glycerol 3-phosphate [cytosol]
   Genes: WP_008059748.1

5. 2-Acyl-sn-glycero-3-phosphatidate (n-C16:1) transporter via facilitated diffusion (periplasm) (2AGPA161tipp)
   2-hexadec-9-enoyl-sn-glycerol 3-phosphate [periplasm] -> 2-hexadec-9-enoyl-sn-glycerol 3-phosphate [cytosol]
   Genes: WP_008059748.1

6. 2-Acyl-sn-glycero-3-phosphatidate (n-C18:0) transporter via facilitated diffusion (periplasm) (2AGPA180tipp)
   2-octadecanoyl-sn-glycerol 3-phosphate [periplasm] -> 2-octadecanoyl-sn-glycerol 3-phosphate [cytosol]
   Genes: WP_008059748.1

7. 2-Acyl-sn-glycero-3-phosphatidate (n-C18:1) transporter via facilitated diffusion (periplasm) (2AGPA181tipp)
   2-octadec-11-enoyl-sn-glycerol 3-phosphate [periplasm] -> 2-octadec-11-enoyl-sn-glycerol 3-phosphate [cytosol]
   Genes: WP_008059748.1

8. 2-Acyl-sn-glycero-3-phosphoethanolamine (n-C12:0) transporter via facilitated diffusion (periplasm) (2AGPE120tipp)
   2-Acyl-sn-glycero-3-phosphoethanolamine (n-C12:0) [periplasm] -> 2-Acyl-sn-glycero-3-phosphoethanolamine (n-C12:0) [cytosol]
   Genes: WP_008059748.1

9. 2-Acyl-sn-glycero-3-phosphoethanolamine (n-C14:0) transporter via facilitated diffusion (periplasm) (2AGPE140tipp)
   2-Acyl-sn-glycero-3-phosphoethanolamine (n-C14:0) [periplasm] -> 2-Acyl-sn-glycero-3-phosphoethanolamine (n-C14:0) [cytosol]
   Genes: WP_008059748.1

10. 2-Acyl-sn-glycero-3-phosphoethanolamine (n-C14:1) transporter via facilitated diffusion (periplasm) (2AGPE141tipp)
   2-Acyl-sn-glycero-3-phosphoethanolamine (n-C14:1) [periplasm] -> 2-Acyl-sn-glycero-3-phosphoethanolamine (n-C14:1) [cytosol]
   Genes: WP_008059748.1

11. 2-Acyl-sn-glycero-3-phosphoethanolamine (n-C16:0) transporter via facilitated diffusion (periplasm) (2AGPE160tipp)
   2-Acyl-sn-glycero-3-phosphoethanolamine (n-C16:0) [periplasm] -> 2-Acyl-sn-glycero-3-phosphoethanolamine (n-C16:0) [cytosol]
   Genes: WP_008059748.1

12. 2-Acyl-sn-glycero-3-phosphoethanolamine (n-C16:1) transporter via facilitated diffusion (periplasm) (2AGPE161tipp)
   2-Acyl-sn-glycero-3-phosphoethanolamine (n-C16:1) [periplasm] -> 2-Acyl-sn-glycero-3-phosphoethanolamine (n-C16:1) [cytosol]
   Genes: WP_008059748.1

13. 2-Acyl-sn-glycero-3-phosphoethanolamine (n-C18:0) transporter via facilitated diffusion (periplasm) (2AGPE180tipp)
   2-Acyl-sn-glycero-3-phosphoethanolamine (n-C18:0) [periplasm] -> 2-Acyl-sn-glycero-3-phosphoethanolamine (n-C18:0) [cytosol]
   Genes: WP_008059748.1

14. 2-Acyl-sn-glycero-3-phosphoethanolamine (n-C18:1) transporter via facilitated diffusion (periplasm) (2AGPE181tipp)
   2-Acyl-sn-glycero-3-phosphoethanolamine (n-C18:1) [periplasm] -> 2-Acyl-sn-glycero-3-phosphoethanolamine (n-C18:1) [cytosol]
   Genes: WP_008059748.1

15. 2-Acyl-sn-glycero-3-phosphoglycerol (n-C12:0) transporter via facilitated diffusion (periplasm) (2AGPG120tipp)
   2-Acyl-sn-glycero-3-phosphoglycerol (n-C12:0) [periplasm] -> 2-Acyl-sn-glycero-3-phosphoglycerol (n-C12:0) [cytosol]
   Genes: WP_008059748.1

16. 2-Acyl-sn-glycero-3-phosphoglycerol (n-C14:0) transporter via facilitated diffusion (periplasm) (2AGPG140tipp)
   2-Acyl-sn-glycero-3-phosphoglycerol (n-C14:0) [periplasm] -> 2-Acyl-sn-glycero-3-phosphoglycerol (n-C14:0) [cytosol]
   Genes: WP_008059748.1

17. 2-Acyl-sn-glycero-3-phosphoglycerol (n-C14:1) transporter via facilitated diffusion (periplasm) (2AGPG141tipp)
   2-Acyl-sn-glycero-3-phosphoglycerol (n-C14:1) [periplasm] -> 2-Acyl-sn-glycero-3-phosphoglycerol (n-C14:1) [cytosol]
   Genes: WP_008059748.1

18. 2-Acyl-sn-glycero-3-phosphoglycerol (n-C16:0) transporter via facilitated diffusion (periplasm) (2AGPG160tipp)
   2-Acyl-sn-glycero-3-phosphoglycerol (n-C16:0) [periplasm] -> 2-Acyl-sn-glycero-3-phosphoglycerol (n-C16:0) [cytosol]
   Genes: WP_008059748.1

19. 2-Acyl-sn-glycero-3-phosphoglycerol (n-C16:1) transporter via facilitated diffusion (periplasm) (2AGPG161tipp)
   2-Acyl-sn-glycero-3-phosphoglycerol (n-C16:1) [periplasm] -> 2-Acyl-sn-glycero-3-phosphoglycerol (n-C16:1) [cytosol]
   Genes: WP_008059748.1

20. 2-Acyl-sn-glycero-3-phosphoglycerol (n-C18:0) transporter via facilitated diffusion (periplasm) (2AGPG180tipp)
   2-Acyl-sn-glycero-3-phosphoglycerol (n-C18:0) [periplasm] -> 2-Acyl-sn-glycero-3-phosphoglycerol (n-C18:0) [cytosol]
   Genes: WP_008059748.1

21. 2-Acyl-sn-glycero-3-phosphoglycerol (n-C18:1) transporter via facilitated diffusion (periplasm) (2AGPG181tipp)
   2-Acyl-sn-glycero-3-phosphoglycerol (n-C18:1) [periplasm] -> 2-Acyl-sn-glycero-3-phosphoglycerol (n-C18:1) [cytosol]
   Genes: WP_008059748.1

22. D Glycerate 2 phosphate phosphate antiporter periplasm (2PGt6pp)
   Phosphate [cytosol] + D-Glycerate 2-phosphate [periplasm] -> D-Glycerate 2-phosphate [cytosol] + Phosphate [periplasm]

23. 3 Phospho D glycerate phosphate antiporter periplasm (3PGt6pp)
   Phosphate [cytosol] + 3-Phospho-D-glycerate [periplasm] -> 3-Phospho-D-glycerate [cytosol] + Phosphate [periplasm]

24. 4 hydroxyphenylacetate transport in via proton symport periplasm (4HOXPACt2pp)
   H+ [periplasm] + 4-Hydroxyphenylacetate [periplasm] -> H+ [cytosol] + 4-Hydroxyphenylacetate [cytosol]
   Genes: WP_008059589.1

25. Cisaconitate transport periplasm (ACONCtupp)
   Cis-Aconitate [periplasm] -> Cis-Aconitate [cytosol]

26. Acetate reversible transport via proton symport (periplasm) (ACt2rpp)
   Acetate [periplasm] + H+ [periplasm] <-> Acetate [cytosol] + H+ [cytosol]
   Genes: WP_008058909.1

27. Na+/Acetate symport (periplasm) (ACt4pp)
   Acetate [periplasm] + Sodium [periplasm] <-> Acetate [cytosol] + Sodium [cytosol]
   Genes: WP_008058909.1

28. D-alanyl-D-alanine (DalaDala) transport via ABC system (periplasm) (ALAALAabcpp)
   ATP [cytosol] + H2O [cytosol] + D-Alanyl-D-alanine [periplasm] -> ADP [cytosol] + D-Alanyl-D-alanine [cytosol] + H+ [cytosol] + Phosphate [cytosol]

29. Arsenite transporter via sodium antiport (periplasm) (ASO3t4pp)
   Arsenite [cytosol] + Sodium [periplasm] -> Sodium [cytosol] + Arsenite [periplasm]
   Genes: WP_008059927.1

30. L-aspartate transport in via proton symport (periplasm) (ASPt2pp)
   L-Aspartate [periplasm] + H+ [periplasm] -> L-Aspartate [cytosol] + H+ [cytosol]

31. Bicarbonate transport via ABC system (periplasm) (BCT1_syn)
   ATP [cytosol] + H2O [cytosol] + Bicarbonate [periplasm] -> ADP [cytosol] + H+ [cytosol] + Bicarbonate [cytosol] + Phosphate [cytosol]
   Genes: WP_008058086.1 and WP_008058087.1 and WP_008060575.1 and WP_043359392.1

32. Butanesulfonate transport via ABC system (periplasm) (BUTSO3abcpp)
   ATP [cytosol] + H2O [cytosol] + Butanesulfonate [periplasm] -> ADP [cytosol] + Butanesulfonate [cytosol] + H+ [cytosol] + Phosphate [cytosol]
   Genes: (WP_008059436.1 and WP_008059594.1 and WP_008059595.1) or (WP_008059592.1 and WP_008059604.1 and WP_043359142.1)

33. Butyrate transport via proton symport, reversible (periplasm) (BUTt2rpp)
   Butyrate (n-C4:0) [periplasm] + H+ [periplasm] <-> Butyrate (n-C4:0) [cytosol] + H+ [cytosol]
   Genes: WP_008058909.1

34. Butyrate transport via sodium symport (periplasm) (BUTt4pp)
   Butyrate (n-C4:0) [periplasm] + Sodium [periplasm] -> Butyrate (n-C4:0) [cytosol] + Sodium [cytosol]
   Genes: WP_008058909.1

35. Calcium transport via ABC system (periplasm) (CA2abcpp), EC 3.6.3.8
   ATP [cytosol] + H2O [cytosol] + Calcium [periplasm] -> ADP [cytosol] + Calcium [cytosol] + H+ [cytosol] + Phosphate [cytosol]
   Genes: WP_008060149.1

36. Catechol transport via diffusion   periplasm (CATECHOLtpp)
   Catechol [periplasm] <-> Catechol [cytosol]

37. CO2 transporter via diffusion (periplasm) (CO2tpp)
   CO2 [periplasm] <-> CO2 [cytosol]
   Genes: none (spontaneous)

38. L-carnitine transport via ABC system (periplasm) (CRNabcpp)
   ATP [cytosol] + H2O [cytosol] + L-Carnitine [periplasm] -> ADP [cytosol] + L-Carnitine [cytosol] + H+ [cytosol] + Phosphate [cytosol]

39. L-carnitine outward transport (H+ antiport) (CRNt2rpp)
   L-Carnitine [periplasm] + H+ [periplasm] <-> L-Carnitine [cytosol] + H+ [cytosol]
   Genes: WP_008063880.1

40. D-carnitine outward transport (H+ antiport) (CRNDt2rpp)
   D-Carnitine [periplasm] + H+ [periplasm] <-> D-Carnitine [cytosol] + H+ [cytosol]
   Genes: WP_008063880.1

41. Chromate transport via ABC system (periplasm) (CRO4abcpp)
   ATP [cytosol] + H2O [cytosol] + Chromate [periplasm] -> ADP [cytosol] + H+ [cytosol] + Phosphate [cytosol] + Chromate [cytosol]
   Genes: WP_008059283.1 and WP_008059284.1 and WP_008059285.1 and WP_081471319.1

42. D-alanine transport in via proton symport (periplasm) (DALAt2pp)
   D-Alanine [periplasm] + H+ [periplasm] -> D-Alanine [cytosol] + H+ [cytosol]

43. Deoxy D ribose transport via proton symport periplasm (DRIBtpp)
   H+ [periplasm] + Deoxyribose [periplasm] <-> H+ [cytosol] + Deoxyribose [cytosol]

44. Ethanesulfonate transport via ABC system (periplasm) (ETHSO3abcpp)
   ATP [cytosol] + H2O [cytosol] + Ethanesulfonate [periplasm] -> ADP [cytosol] + Ethanesulfonate [cytosol] + H+ [cytosol] + Phosphate [cytosol]
   Genes: (WP_008059436.1 and WP_008059594.1 and WP_008059595.1) or (WP_008059587.1 and WP_008059604.1 and WP_043359139.1) or (WP_008059592.1 and WP_008059604.1 and WP_043359142.1) or (WP_008059595.1 and WP_008060906.1 and WP_043359448.1)

45. Ethanol reversible transport via diffusion (periplasm) (ETOHtrpp)
   Ethanol [periplasm] <-> Ethanol [cytosol]
   Genes: none (spontaneous)

46. Fatty-acid--CoA ligase (isobutanoate transport via vectoral Co-A coupling) (FACOAL40It2pp)
   ATP [cytosol] + CoA [cytosol] + H+ [periplasm] + Isobutyrate [periplasm] -> AMP [cytosol] + H+ [cytosol] + Diphosphate [cytosol] + Isobutyryl-CoA [cytosol]

47. Iron (II) transport via ABC system (GTP) (periplasm) (FE2Gabcpp)
   GTP [cytosol] + H2O [cytosol] + Fe2+ [periplasm] -> Fe2+ [cytosol] + GDP [cytosol] + H+ [cytosol] + Phosphate [cytosol]
   Genes: WP_008064457.1

48. Iron (III) transport via ABC system (GTP) (periplasm) (FE3Gabcpp)
   GTP [cytosol] + H2O [cytosol] + Fe3+ [periplasm] -> Fe3+ [cytosol] + GDP [cytosol] + H+ [cytosol] + Phosphate [cytosol]
   Genes: WP_008064457.1

49. Enterochelin transport2 via ABC system periplasm (FEENTER2tpp)
   ATP [cytosol] + Enterochelin [cytosol] + H2O [cytosol] -> ADP [cytosol] + H+ [cytosol] + Phosphate [cytosol] + Enterochelin [periplasm]
   Genes: WP_008059585.1

50. Formamide transport (FOAMtrpp)
   Formamide [cytosol] <-> Formamide [periplasm]

51. Sn-glycerol-3-phosphoethanolamine transport via ABC system (periplasm) (G3PEabcpp)
   ATP [cytosol] + H2O [cytosol] + Sn-Glycero-3-phosphoethanolamine [periplasm] -> ADP [cytosol] + Sn-Glycero-3-phosphoethanolamine [cytosol] + H+ [cytosol] + Phosphate [cytosol]

52. Sn-glycerol-3-phosphoglycerol transport via ABC system (periplasm) (G3PGabcpp)
   ATP [cytosol] + H2O [cytosol] + Glycerophosphoglycerol [periplasm] -> ADP [cytosol] + Glycerophosphoglycerol [cytosol] + H+ [cytosol] + Phosphate [cytosol]

53. D-galacturonate transport via proton symport, reversible (periplasm) (GALURt2rpp)
   D-Galacturonate [periplasm] + H+ [periplasm] <-> D-Galacturonate [cytosol] + H+ [cytosol]
   Genes: WP_008060295.1

54. D-glucuronate transport via proton symport, reversible (periplasm) (GLCURt2rpp)
   D-Glucuronate [periplasm] + H+ [periplasm] <-> D-Glucuronate [cytosol] + H+ [cytosol]
   Genes: WP_008060295.1

55. Sn-Glycerol 3-phosphate transport via ABC system (periplasm) (GLYC3Pabcpp), EC 3.6.3.20
   ATP [cytosol] + H2O [cytosol] + Glycerol 3-phosphate [periplasm] -> ADP [cytosol] + Glycerol 3-phosphate [cytosol] + H+ [cytosol] + Phosphate [cytosol]

56. Glycerol transport via channel (periplasm) (GLYCtpp)
   Glycerol [cytosol] <-> Glycerol [periplasm]
   Genes: none (spontaneous)

57. Guanine transport via diffusion (periplasm) (GUAtpp)
   Guanine [periplasm] <-> Guanine [cytosol]

58. Bicarbonate transport (Na/HCO3 cotransport periplasme) (H2CO3_NAt_syn)
   Sodium [periplasm] + Bicarbonate [periplasm] -> Bicarbonate [cytosol] + Sodium [cytosol]
   Genes: WP_008058364.1

59. H2O transport via diffusion (periplasm) (H2Otpp)
   H2O [periplasm] <-> H2O [cytosol]
   Genes: none (spontaneous)

60. Hydrogen transport diffusion (periplasm) (H2tpp)
   H2 [periplasm] <-> H2 [cytosol]
   Genes: none (spontaneous)

61. Hexanoate transport via proton symport, reversible (periplasm) (HEXt2rpp)
   H+ [periplasm] + Hexanoate (n-C6:0) [periplasm] <-> H+ [cytosol] + Hexanoate (n-C6:0) [cytosol]

62. ICITt kt (ICITt_kt)
   H+ [periplasm] + Isocitrate [periplasm] <-> H+ [cytosol] + Isocitrate [cytosol]

63. Isethionate transport via ABC system (periplasm) (ISETACabcpp)
   ATP [cytosol] + H2O [cytosol] + Isethionic acid [periplasm] -> ADP [cytosol] + H+ [cytosol] + Isethionic acid [cytosol] + Phosphate [cytosol]
   Genes: (WP_008059436.1 and WP_008059594.1 and WP_008059595.1) or (WP_008059587.1 and WP_008059604.1 and WP_043359139.1) or (WP_008059592.1 and WP_008059604.1 and WP_043359142.1) or (WP_008059595.1 and WP_008060906.1 and WP_043359448.1)

64. KDO(2)-lipid IV A transport via ABC system (periplasm) (K2L4Aabcpp)
   ATP [cytosol] + H2O [cytosol] + KDO(2)-lipid IV(A) [cytosol] -> ADP [cytosol] + H+ [cytosol] + Phosphate [cytosol] + KDO(2)-lipid IV(A) [periplasm]
   Genes: WP_008061271.1 or WP_008062526.1

65. L-cysteate transport via ABC system (periplasm) (LCYSTabcpp)
   ATP [cytosol] + H2O [cytosol] + L-Cysteate [periplasm] -> ADP [cytosol] + H+ [cytosol] + Phosphate [cytosol] + L-Cysteate [cytosol]
   Genes: WP_008059436.1 and WP_008059594.1 and WP_008059595.1

66. Methanol reversible transport via diffusion (periplasm) (MEOHtrpp)
   Methanol [periplasm] <-> Methanol [cytosol]
   Genes: none (spontaneous)

67. Methanesulfonate transport via ABC system (periplasm) (MSO3abcpp)
   ATP [cytosol] + H2O [cytosol] + Methanesulfonate [periplasm] -> ADP [cytosol] + H+ [cytosol] + Methanesulfonate [cytosol] + Phosphate [cytosol]
   Genes: (WP_008059436.1 and WP_008059594.1 and WP_008059595.1) or (WP_008059587.1 and WP_008059604.1 and WP_043359139.1) or (WP_008059592.1 and WP_008059604.1 and WP_043359142.1) or (WP_008059595.1 and WP_008060906.1 and WP_043359448.1)

68. Ammonium transport out via K+ antiport (periplasm) (NH4t4pp)
   Potassium [cytosol] + Ammonium [periplasm] -> Ammonium [cytosol] + Potassium [periplasm]
   Genes: WP_008058849.1

69. Nitrate transport via ABC system (periplasm) (NO3abcpp), EC 3.6.3.26
   ATP [cytosol] + H2O [cytosol] + Nitrate [periplasm] -> ADP [cytosol] + H+ [cytosol] + Nitrate [cytosol] + Phosphate [cytosol]
   Genes: WP_008058085.1 and WP_008058087.1 and WP_043359392.1

70. Nitrate transport in via proton symport (periplasm) (NO3t2pp)
   H+ [periplasm] + Nitrate [periplasm] -> H+ [cytosol] + Nitrate [cytosol]
   Genes: WP_008061880.1

71. Oxaloacetate transport via proton symport 2 H  periplasm (OAAt2_2pp)
   2 H+ [periplasm] + Oxaloacetate [periplasm] -> 2 H+ [cytosol] + Oxaloacetate [cytosol]

72. Phosphatidate transport via ABC system (n-C12:0, periplasm) (PA120abcpp)
   ATP [cytosol] + H2O [cytosol] + 1,2-didodecanoyl-sn-glycerol 3-phosphate [cytosol] -> ADP [cytosol] + H+ [cytosol] + Phosphate [cytosol] + 1,2-didodecanoyl-sn-glycerol 3-phosphate [periplasm]
   Genes: WP_008061271.1 or WP_008062526.1

73. Phosphatidate transport via ABC system (n-C14:0, periplasm) (PA140abcpp)
   ATP [cytosol] + H2O [cytosol] + 1,2-ditetradecanoyl-sn-glycerol 3-phosphate [cytosol] -> ADP [cytosol] + H+ [cytosol] + Phosphate [cytosol] + 1,2-ditetradecanoyl-sn-glycerol 3-phosphate [periplasm]
   Genes: WP_008061271.1 or WP_008062526.1

74. Phosphatidate transport via ABC system (n-C14:1, periplasm) (PA141abcpp)
   ATP [cytosol] + H2O [cytosol] + 1,2-ditetradec-7-enoyl-sn-glycerol 3-phosphate [cytosol] -> ADP [cytosol] + H+ [cytosol] + Phosphate [cytosol] + 1,2-ditetradec-7-enoyl-sn-glycerol 3-phosphate [periplasm]
   Genes: WP_008061271.1 or WP_008062526.1

75. Phosphatidate transport via ABC system (n-C16:0, periplasm) (PA160abcpp)
   ATP [cytosol] + H2O [cytosol] + 1,2-dihexadecanoyl-sn-glycerol 3-phosphate [cytosol] -> ADP [cytosol] + H+ [cytosol] + Phosphate [cytosol] + 1,2-dihexadecanoyl-sn-glycerol 3-phosphate [periplasm]
   Genes: WP_008061271.1 or WP_008062526.1

76. Phosphatidate transport via ABC system (n-C16:1, periplasm) (PA161abcpp)
   ATP [cytosol] + H2O [cytosol] + 1,2-dihexadec-9-enoyl-sn-glycerol 3-phosphate [cytosol] -> ADP [cytosol] + H+ [cytosol] + Phosphate [cytosol] + 1,2-dihexadec-9-enoyl-sn-glycerol 3-phosphate [periplasm]
   Genes: WP_008061271.1 or WP_008062526.1

77. Phosphatidate transport via ABC system (n-C18:0, periplasm) (PA180abcpp)
   ATP [cytosol] + H2O [cytosol] + 1,2-dioctadecanoyl-sn-glycerol 3-phosphate [cytosol] -> ADP [cytosol] + H+ [cytosol] + Phosphate [cytosol] + 1,2-dioctadecanoyl-sn-glycerol 3-phosphate [periplasm]
   Genes: WP_008061271.1 or WP_008062526.1

78. Phosphatidate transport via ABC system (n-C18:1, periplasm) (PA181abcpp)
   ATP [cytosol] + H2O [cytosol] + 1,2-dioctadec-11-enoyl-sn-glycerol 3-phosphate [cytosol] -> ADP [cytosol] + H+ [cytosol] + Phosphate [cytosol] + 1,2-dioctadec-11-enoyl-sn-glycerol 3-phosphate [periplasm]
   Genes: WP_008061271.1 or WP_008062526.1

79. Phenylacetic acid transport via sodium symport MSF (PACt3)
   Sodium [periplasm] + Phenylacetic acid [periplasm] <-> Sodium [cytosol] + Phenylacetic acid [cytosol]

80. Phosphatidylethanolamine transport via ABC system (n-C12:0, periplasm) (PE120abcpp)
   ATP [cytosol] + H2O [cytosol] + Phosphatidylethanolamine (didodecanoyl, n-C12:0) [cytosol] -> ADP [cytosol] + H+ [cytosol] + Phosphate [cytosol] + Phosphatidylethanolamine (didodecanoyl, n-C12:0) [periplasm]
   Genes: WP_008061271.1 or WP_008062526.1

81. Phosphatidylethanolamine transport via ABC system (n-C14:0, periplasm) (PE140abcpp)
   ATP [cytosol] + H2O [cytosol] + Phosphatidylethanolamine (ditetradecanoyl, n-C14:0) [cytosol] -> ADP [cytosol] + H+ [cytosol] + Phosphate [cytosol] + Phosphatidylethanolamine (ditetradecanoyl, n-C14:0) [periplasm]
   Genes: WP_008061271.1 or WP_008062526.1

82. Phosphatidylethanolamine transport via ABC system (n-C14:1, periplasm) (PE141abcpp)
   ATP [cytosol] + H2O [cytosol] + Phosphatidylethanolamine (ditetradec-7-enoyl, n-C14:1) [cytosol] -> ADP [cytosol] + H+ [cytosol] + Phosphate [cytosol] + Phosphatidylethanolamine (ditetradec-7-enoyl, n-C14:1) [periplasm]
   Genes: WP_008061271.1 or WP_008062526.1

83. Phosphatidylethanolamine transport via ABC system (n-C16:0, periplasm) (PE160abcpp)
   ATP [cytosol] + H2O [cytosol] + Phosphatidylethanolamine (dihexadecanoyl, n-C16:0) [cytosol] -> ADP [cytosol] + H+ [cytosol] + Phosphate [cytosol] + Phosphatidylethanolamine (dihexadecanoyl, n-C16:0) [periplasm]
   Genes: WP_008061271.1 or WP_008062526.1

84. Phosphatidylethanolamine transport via ABC system (n-C16:1, periplasm) (PE161abcpp)
   ATP [cytosol] + H2O [cytosol] + Phosphatidylethanolamine (dihexadec-9enoyl, n-C16:1) [cytosol] -> ADP [cytosol] + H+ [cytosol] + Phosphate [cytosol] + Phosphatidylethanolamine (dihexadec-9enoyl, n-C16:1) [periplasm]
   Genes: WP_008061271.1 or WP_008062526.1

85. Phosphatidylethanolamine transport via ABC system (n-C18:0, periplasm) (PE180abcpp)
   ATP [cytosol] + H2O [cytosol] + Phosphatidylethanolamine (dioctadecanoyl, n-C18:0) [cytosol] -> ADP [cytosol] + H+ [cytosol] + Phosphate [cytosol] + Phosphatidylethanolamine (dioctadecanoyl, n-C18:0) [periplasm]
   Genes: WP_008061271.1 or WP_008062526.1

86. Phosphatidylethanolamine transport via ABC system (n-C18:1, periplasm) (PE181abcpp)
   ATP [cytosol] + H2O [cytosol] + Phosphatidylethanolamine (dioctadec-11-enoyl, n-C18:1) [cytosol] -> ADP [cytosol] + H+ [cytosol] + Phosphate [cytosol] + Phosphatidylethanolamine (dioctadec-11-enoyl, n-C18:1) [periplasm]
   Genes: WP_008061271.1 or WP_008062526.1

87. Phosphatidylglycerol transport via ABC system (n-C12:0, periplasm) (PG120abcpp)
   ATP [cytosol] + H2O [cytosol] + Phosphatidylglycerol (didodecanoyl, n-C12:0) [cytosol] -> ADP [cytosol] + H+ [cytosol] + Phosphate [cytosol] + Phosphatidylglycerol (didodecanoyl, n-C12:0) [periplasm]
   Genes: WP_008061271.1 or WP_008062526.1

88. Phosphatidylglycerol transport via ABC system (n-C14:0, periplasm) (PG140abcpp)
   ATP [cytosol] + H2O [cytosol] + Phosphatidylglycerol (ditetradecanoyl, n-C14:0) [cytosol] -> ADP [cytosol] + H+ [cytosol] + Phosphate [cytosol] + Phosphatidylglycerol (ditetradecanoyl, n-C14:0) [periplasm]
   Genes: WP_008061271.1 or WP_008062526.1

89. Phosphatidylglycerol transport via ABC system (n-C14:1, periplasm) (PG141abcpp)
   ATP [cytosol] + H2O [cytosol] + Phosphatidylglycerol (ditetradec-7-enoyl, n-C14:1) [cytosol] -> ADP [cytosol] + H+ [cytosol] + Phosphate [cytosol] + Phosphatidylglycerol (ditetradec-7-enoyl, n-C14:1) [periplasm]
   Genes: WP_008061271.1 or WP_008062526.1

90. Phosphatidylglycerol transport via ABC system (n-C16:0, periplasm) (PG160abcpp)
   ATP [cytosol] + H2O [cytosol] + Phosphatidylglycerol (dihexadecanoyl, n-C16:0) [cytosol] -> ADP [cytosol] + H+ [cytosol] + Phosphate [cytosol] + Phosphatidylglycerol (dihexadecanoyl, n-C16:0) [periplasm]
   Genes: WP_008061271.1 or WP_008062526.1

91. Phosphatidylglycerol transport via ABC system (n-C16:1, periplasm) (PG161abcpp)
   ATP [cytosol] + H2O [cytosol] + Phosphatidylglycerol (dihexadec-9-enoyl, n-C16:1) [cytosol] -> ADP [cytosol] + H+ [cytosol] + Phosphate [cytosol] + Phosphatidylglycerol (dihexadec-9-enoyl, n-C16:1) [periplasm]
   Genes: WP_008061271.1 or WP_008062526.1

92. Phosphatidylglycerol transport via ABC system (n-C18:0, periplasm) (PG180abcpp)
   ATP [cytosol] + H2O [cytosol] + Phosphatidylglycerol (dioctadecanoyl, n-C18:0) [cytosol] -> ADP [cytosol] + H+ [cytosol] + Phosphate [cytosol] + Phosphatidylglycerol (dioctadecanoyl, n-C18:0) [periplasm]
   Genes: WP_008061271.1 or WP_008062526.1

93. Phosphatidylglycerol transport via ABC system (n-C18:1, periplasm) (PG181abcpp)
   ATP [cytosol] + H2O [cytosol] + Phosphatidylglycerol (dioctadec-11-enoyl, n-C18:1) [cytosol] -> ADP [cytosol] + H+ [cytosol] + Phosphate [cytosol] + Phosphatidylglycerol (dioctadec-11-enoyl, n-C18:1) [periplasm]
   Genes: WP_008061271.1 or WP_008062526.1

94. Phosphatidylglycerophosphate transport via ABC system (n-C12:0, periplasm) (PGP120abcpp)
   ATP [cytosol] + H2O [cytosol] + Phosphatidylglycerophosphate (didodecanoyl, n-C12:0) [cytosol] -> ADP [cytosol] + H+ [cytosol] + Phosphate [cytosol] + Phosphatidylglycerophosphate (didodecanoyl, n-C12:0) [periplasm]
   Genes: WP_008061271.1 or WP_008062526.1

95. Phosphatidylglycerophosphate transport via ABC system (n-C14:0, periplasm) (PGP140abcpp)
   ATP [cytosol] + H2O [cytosol] + Phosphatidylglycerophosphate (ditetradecanoyl, n-C14:0) [cytosol] -> ADP [cytosol] + H+ [cytosol] + Phosphate [cytosol] + Phosphatidylglycerophosphate (ditetradecanoyl, n-C14:0) [periplasm]
   Genes: WP_008061271.1 or WP_008062526.1

96. Phosphatidylglycerophosphate transport via ABC system (n-C14:1, periplasm) (PGP141abcpp)
   ATP [cytosol] + H2O [cytosol] + Phosphatidylglycerophosphate (ditetradec-7-enoyl, n-C14:1) [cytosol] -> ADP [cytosol] + H+ [cytosol] + Phosphate [cytosol] + Phosphatidylglycerophosphate (ditetradec-7-enoyl, n-C14:1) [periplasm]
   Genes: WP_008061271.1 or WP_008062526.1

97. Phosphatidylglycerophosphate transport via ABC system (n-C16:0, periplasm) (PGP160abcpp)
   ATP [cytosol] + H2O [cytosol] + Phosphatidylglycerophosphate (dihexadecanoyl, n-C16:0) [cytosol] -> ADP [cytosol] + H+ [cytosol] + Phosphate [cytosol] + Phosphatidylglycerophosphate (dihexadecanoyl, n-C16:0) [periplasm]
   Genes: WP_008061271.1 or WP_008062526.1

98. Phosphatidylglycerophosphate transport via ABC system (n-C16:1, periplasm) (PGP161abcpp)
   ATP [cytosol] + H2O [cytosol] + Phosphatidylglycerophosphate (dihexadec-9-enoyl, n-C16:1) [cytosol] -> ADP [cytosol] + H+ [cytosol] + Phosphate [cytosol] + Phosphatidylglycerophosphate (dihexadec-9-enoyl, n-C16:1) [periplasm]
   Genes: WP_008061271.1 or WP_008062526.1

99. Phosphatidylglycerophosphate transport via ABC system (n-C18:0, periplasm) (PGP180abcpp)
   ATP [cytosol] + H2O [cytosol] + Phosphatidylglycerophosphate (dioctadecanoyl, n-C18:0) [cytosol] -> ADP [cytosol] + H+ [cytosol] + Phosphate [cytosol] + Phosphatidylglycerophosphate (dioctadecanoyl, n-C18:0) [periplasm]
   Genes: WP_008061271.1 or WP_008062526.1

100. Phosphatidylglycerophosphate transport via ABC system (n-C18:1, periplasm) (PGP181abcpp)
   ATP [cytosol] + H2O [cytosol] + Phosphatidylglycerophosphate (dioctadec-11-enoyl, n-C18:1) [cytosol] -> ADP [cytosol] + H+ [cytosol] + Phosphate [cytosol] + Phosphatidylglycerophosphate (dioctadec-11-enoyl, n-C18:1) [periplasm]
   Genes: WP_008061271.1 or WP_008062526.1

101. Inorganic diphosphatase (one proton translocation) (periplasm) (PPA_1pp), EC 3.6.1.1
   H2O [cytosol] + Diphosphate [cytosol] -> 2 Phosphate [cytosol] + H+ [periplasm]
   Genes: WP_008060160.1

102. H+/Propionate symporter (periplasm) (PPAt2pp)
   H+ [periplasm] + Propionate (n-C3:0) [periplasm] -> H+ [cytosol] + Propionate (n-C3:0) [cytosol]
   Genes: WP_008058909.1

103. Na+/Propionate symporter (periplasm) (PPAt4pp)
   Sodium [periplasm] + Propionate (n-C3:0) [periplasm] -> Sodium [cytosol] + Propionate (n-C3:0) [cytosol]
   Genes: WP_008058909.1

104. 3-phenylpropionate transport via proton symport, reversible (periplasm) (PPPNt2rpp)
   H+ [periplasm] + Phenylpropanoate [periplasm] <-> H+ [cytosol] + Phenylpropanoate [cytosol]
   Genes: WP_008062447.1

105. L-Prolinylglycine (Pro-Gly) transport via ABC system (periplasm) (PROGLYabcpp)
   ATP [cytosol] + H2O [cytosol] + L-Prolinylglycine [periplasm] -> ADP [cytosol] + H+ [cytosol] + Phosphate [cytosol] + L-Prolinylglycine [cytosol]

106. L-proline reversible transport via proton symport (periplasm) (PROt2rpp)
   H+ [periplasm] + L-Proline [periplasm] <-> H+ [cytosol] + L-Proline [cytosol]
   Genes: WP_008063880.1

107. P XYLtpp (P_XYLtpp)
   P-methyltoluene [periplasm] <-> P-methyltoluene [cytosol]

108. Pyruvate reversible transport via proton symport (periplasm) (PYRt2rpp)
   H+ [periplasm] + Pyruvate [periplasm] <-> H+ [cytosol] + Pyruvate [cytosol]
   Genes: WP_008058909.1

109. Pyruvate transport via sodium symport (PYRt4pp)
   Sodium [periplasm] + Pyruvate [periplasm] -> Sodium [cytosol] + Pyruvate [cytosol]
   Genes: WP_008058909.1

110. Salmochelin S4 transport via ABC system periplasm (SALCHS4abcpp)
   ATP [cytosol] + H2O [cytosol] + Salmochelin-S4 [cytosol] -> ADP [cytosol] + H+ [cytosol] + Phosphate [cytosol] + Salmochelin-S4 [periplasm]
   Genes: WP_008059585.1

111. Sulfite transport via ABC system (periplasm) (SO3abcpp)
   ATP [cytosol] + H2O [cytosol] + Sulfite [periplasm] -> ADP [cytosol] + H+ [cytosol] + Phosphate [cytosol] + Sulfite [cytosol]
   Genes: WP_008059283.1 and WP_008059284.1 and WP_008059285.1 and WP_081471319.1

112. Spermidine transport out via proton antiport (periplasm) (SPMDt3pp)
   Spermidine [cytosol] + H+ [periplasm] -> H+ [cytosol] + Spermidine [periplasm]
   Genes: WP_008064127.1 and WP_043359455.1

113. Sulfoacetate transport via ABC system (periplasm) (SULFACabcpp)
   ATP [cytosol] + H2O [cytosol] + Sulfoacetate [periplasm] -> ADP [cytosol] + H+ [cytosol] + Phosphate [cytosol] + Sulfoacetate [cytosol]
   Genes: (WP_008059436.1 and WP_008059594.1 and WP_008059595.1) or (WP_008059592.1 and WP_008059604.1 and WP_043359142.1)

114. Taurine transport via ABC system (periplasm) (TAURabcpp), EC 3.6.3.36
   ATP [cytosol] + H2O [cytosol] + Taurine [periplasm] -> ADP [cytosol] + H+ [cytosol] + Phosphate [cytosol] + Taurine [cytosol]
   Genes: (WP_008059436.1 and WP_008059594.1 and WP_008059595.1) or (WP_008059587.1 and WP_008059604.1 and WP_043359139.1) or (WP_008059595.1 and WP_008060906.1 and WP_043359448.1)

115. L-tyrosine reversible transport via proton symport (periplasm) (TYRt2rpp)
   H+ [periplasm] + L-Tyrosine [periplasm] <-> H+ [cytosol] + L-Tyrosine [cytosol]
   Genes: WP_051165271.1

116. Vanillateproton symport transport (VANKpp)
   H+ [periplasm] + Vanillate [periplasm] <-> H+ [cytosol] + Vanillate [cytosol]

117. Arsenate reversible transport via symport (periplasm) (ASO4rt2rpp)
   H+ [periplasm] + Arsenate [periplasm] <-> Arsenate [cytosol] + H+ [cytosol]

118. Arsenate transporter via sodium antiport (periplasm) (ASO4t4pp)
   Arsenate [cytosol] + Sodium [periplasm] -> Sodium [cytosol] + Arsenate [periplasm]
   Genes: WP_008059927.1

119. L-cysteine uptake via ABC system (periplasm) (CYSabcpp), EC 3.6.3.21
   ATP [cytosol] + H2O [cytosol] + L-Cysteine [periplasm] -> ADP [cytosol] + L-Cysteine [cytosol] + H+ [cytosol] + Phosphate [cytosol]

120. L-cysteine export via facilitated transport (CYStpp)
   L-Cysteine [cytosol] -> L-Cysteine [periplasm]
   Genes: WP_008057679.1

121. D-arabinose transport via proton symport (periplasm) (DARBt2rpp)
   H+ [periplasm] + D Arabinose [periplasm] -> H+ [cytosol] + D Arabinose [cytosol]

122. D-arabinose transport via proton antiport (periplasm) (DARBt3ipp)
   H+ [periplasm] + D Arabinose [cytosol] -> H+ [cytosol] + D Arabinose [periplasm]

123. Formate transport via proton symport (uptake only, periplasm) (FORt2pp)
   Formate [periplasm] + H+ [periplasm] -> Formate [cytosol] + H+ [cytosol]
   Genes: WP_008063872.1

124. Formate transport via diffusion (cytoplasm to periplasm) (FORtppi)
   Formate [cytosol] -> Formate [periplasm]
   Genes: WP_008063872.1

125. Glutathione export via ABC system (cytoplasm to periplasm) (GTHRDabc2pp)
   ATP [cytosol] + Reduced glutathione [cytosol] + H2O [cytosol] -> ADP [cytosol] + H+ [cytosol] + Phosphate [cytosol] + Reduced glutathione [periplasm]

126. Reduced glutathione via ABC system (periplasm) (GTHRDabcpp)
   ATP [cytosol] + H2O [cytosol] + Reduced glutathione [periplasm] -> ADP [cytosol] + Reduced glutathione [cytosol] + H+ [cytosol] + Phosphate [cytosol]
   Genes: WP_008059405.1 and WP_008059411.1 and WP_008059412.1 and WP_008059413.1

127. Indole transport via proton symport, irreversible (periplasm) (INDOLEt2pp)
   H+ [cytosol] + Indole [cytosol] -> H+ [periplasm] + Indole [periplasm]
   Genes: WP_008061455.1 or WP_043359916.1 or (WP_008061455.1 and WP_008062548.1) or (WP_008061455.1 and WP_008062548.1 and WP_085983304.1)

128. Indole transport via proton symport, reversible (periplasm) (INDOLEt2rpp)
   H+ [periplasm] + Indole [periplasm] <-> H+ [cytosol] + Indole [cytosol]